De Novo Triacylglycerol Biosynthesis TG(15:0/18:1(11Z)/18:0) (SMP0151533)

Organism: Bos taurus
Category: Metabolite Pathway / Metabolic
Propagated by homology from SMP0017155

Description
A triglyceride (TG, triacylglycerol, TAG, or triacylglyceride) is an ester derived from glycerol and three fatty acids. Triglycerides are the main constituents of body fat in humans and other animals, as well as vegetable fat. They are also present in the blood to enable the bidirectional transference of adipose fat and blood glucose from the liver, and are a major component of human skin oils. (Wikipedia) De novo biosynthesis of triglycerides is also known as the phosphatidic acid pathway, and it is mainly associated with the liver and adipose tissue. All membrane-localized enzymes are coloured dark green in the image. First, dihydroxyacetone phosphate (or glycerone phosphate) from glycolysis is used by the cytosolic enzyme glycerol-3-phosphate dehydrogenase [NAD(+)] to synthesize sn-glycerol 3-phosphate. Second, the mitochondrial outer membrane enzyme glycerol-3-phosphate acyltransferase esterifies an acyl-group to the sn-1 position of sn-glycerol 3-phosphate to form 1-acyl-sn-glycerol 3-phosphate (lysophosphatidic acid or LPA). The next three steps are localized to the endoplasmic reticulum membrane. The enzyme 1-acyl-sn-glycerol-3-phosphate acyltransferase converts LPA into phosphatidic acid (1,2-diacyl-sn-glycerol 3-phosphate) by esterifying an acyl-group to the sn-2 position of the glycerol backbone. Next, magnesium-dependent phosphatidate phosphatase catalyzes the conversion of phosphatidic acid into diacylglycerol. Last, the enzyme diacylglycerol O-acyltransferase synthesizes triacylglycerol from diacylglycerol and a fatty acyl-CoA.

Reactions among these elements
1. Dihydroxyacetone phosphate + NADH => Glycerol 3-phosphate + NAD; catalysed by Glycerol-3-phosphate dehydrogenase [NAD(+)], cytoplasmic (GPD1)
2. Pentadecanoyl-CoA + Glycerol 3-phosphate => Coenzyme A + LysoPA(15:0/0:0); catalysed by Glycerol-3-phosphate acyltransferase (GNPAT), glycerol-3-phosphate acyltransferase
3. LysoPA(15:0/0:0) + cis-Vaccenoyl-CoA => Coenzyme A + PA(15:0/18:1(11Z)); catalysed by 1-Acyl-sn-glycerol-3-phosphate acyltransferase (AGPAT1)
4. PA(15:0/18:1(11Z)) + Water => DG(15:0/18:1(11Z)/0:0) + Phosphate; catalysed by Phosphatidate phosphatase
5. DG(15:0/18:1(11Z)/0:0) + Stearoyl-CoA => TG(15:0/18:1(11Z)/18:0) + Coenzyme A; catalysed by Diacylglycerol O-acyltransferase

Proteins
Glycerol-3-phosphate dehydrogenase [NAD(+)], cytoplasmic (GPD1, Q5EA88)

Metabolites
cis-Vaccenoyl-CoA; Coenzyme A; DG(15:0/18:1(11Z)/0:0); Dihydroxyacetone phosphate; Glycerol 3-phosphate; Hydrogen Ion; LysoPA(15:0/0:0); NAD; NADH; PA(15:0/18:1(11Z)); Pentadecanoyl-CoA; Phosphate; Stearoyl-CoA; TG(15:0/18:1(11Z)/18:0); Water

References
PMID 16305752, PMID 16276094, PMID 11860120, PMID 19393038, PMID 11827942, PMID 12077321